Histidine metabolism in Lactobacillus paracasei subsp paracasei Lpp225
Subsystem of AGORA2 Lactobacillus paracasei subsp paracasei Lpp225, a genome-scale metabolic model of Lactobacillus paracasei subsp paracasei Lpp225, version 2.01. It holds 16 reactions and 19 genes.
Reactions are grouped by the subsystem they have in other AGORA2 strains.

- ATP + 5-Phospho-alpha-D-ribose 1-diphosphate => Diphosphate + 1-(5-Phosphoribosyl)-ATP in the cytoplasm. ATP phosphoribosyltransferase (EC 2.4.2.17), encoded by 1256225.3.92_2.peg or 1256225.3.93_1.peg.
- H2O + 1-(5-Phosphoribosyl)-ATP => H+ + Diphosphate + 1-(5-Phosphoribosyl)-AMP in the cytoplasm. phosphoribosyl-ATP pyrophosphatase (EC 3.6.1.31), encoded by 1256225.3.100_4.peg.
- H2O + 1-(5-Phosphoribosyl)-AMP => 1-(5-Phosphoribosyl)-5-[(5-phosphoribosylamino)methylideneamino]imidazole-4-carboxamide in the cytoplasm. phosphoribosyl-AMP cyclohydrolase (EC 3.5.4.19), encoded by 1256225.3.99_5.peg.
- 1-(5-Phosphoribosyl)-5-[(5-phosphoribosylamino)methylideneamino]imidazole-4-carboxamide <=> 5-[(5-phospho-1-deoxyribulos-1-ylamino)methylideneamino]-1-(5-phosphoribosyl)imidazole-4-carboxamide in the cytoplasm. 1-(5-phosphoribosyl)-5-[(5-phosphoribosylamino)methylideneamino)imidazole-4-carboxamide isomerase (EC 5.3.1.16), encoded by 1256225.3.97_6.peg.
- L-glutamine + 5-[(5-phospho-1-deoxyribulos-1-ylamino)methylideneamino]-1-(5-phosphoribosyl)imidazole-4-carboxamide => 5-Amino-1-(5-Phospho-D-ribosyl)imidazole-4-carboxamide + D-erythro-1-(Imidazol-4-yl)glycerol 3-phosphate + L-glutamate + H+ in the cytoplasm. Imidazole-glycerol-3-phosphate synthase (EC 2.4.2.-), encoded by 1256225.3.96_7.peg.
- D-erythro-1-(Imidazol-4-yl)glycerol 3-phosphate => H2O + 3-(Imidazol-4-yl)-2-oxopropyl phosphate in the cytoplasm. imidazoleglycerol-phosphate dehydratase (EC 4.2.1.19), encoded by 1256225.3.95_8.peg.
- 2-Oxoglutarate + L-Histidinol phosphate <=> L-glutamate + 3-(Imidazol-4-yl)-2-oxopropyl phosphate in the cytoplasm. Histidinol-phosphate aminotransferase (EC 2.6.1.9), encoded by 1256225.3.101_9.peg or 1256225.3.91_9.peg.
- N-Formimidoyl-L-glutamate + H2O + H+ => Formamide + L-glutamate in the cytoplasm. formimidoylglutamase (EC 3.5.3.8), encoded by LPP225_RS10165.
- H2O + L-Histidinol phosphate => L-Histidinol + phosphate in the cytoplasm. histidinol-phosphatase (EC 3.1.3.15), encoded by 1256225.3.1788_14.peg or 1256225.3.328_11.peg.
- H2O + L-Histidinol + 2 NAD+ => 3 H+ + L-histidine + 2 NADH in the cytoplasm. histidinol dehydrogenase (EC 1.1.1.23), encoded by 1256225.3.94_15.peg.
- L-Histidinol + NAD+ <=> H+ + L-Histidinal + NADH in the cytoplasm. L-histidinol:NAD+ oxidoreductase, encoded by LPP225_RS13100 or WP_016387822.1 or WP_016387822.1 or LPP225_RS13100.
- H2O + L-Histidinal + NAD+ => 2 H+ + L-histidine + NADH in the cytoplasm. L-histidinal:NAD+ oxidoreductase, encoded by WP_016387822.1 or LPP225_RS13100 or WP_016387822.1 or LPP225_RS13100.
- H2O + imidazole-4-acetaldehyde + NAD+ => 2 H+ + imidazol-4-ylacetate + NADH in the cytoplasm. Imidazole Acetaldeyde Dehydrogenase (EC 1.2.1.3), encoded by WP_012491957.1.
- H2O + N-Formyl-L-aspartate <=> L-aspartate + Formate in the cytoplasm. N-Formyl-L-aspartate amidohydrolase, encoded by LPP225_RS05740.
- H2O + N-Formyl-L-glutamate => Formate + L-glutamate in the cytoplasm. Nforglu[c] amidohydrolase irreversible, encoded by LPP225_RS0114580.
- H2O + Urocanate => 4-Imidazolone-5-propanoate in the cytoplasm. Urocanase (EC 4.2.1.49), encoded by WP_003581601.1.